L-valine biosynthesis in an organism or community that the file does not name
Subsystem of MAG9 (Sahak212/metabolic_models), a genome-scale metabolic model of an organism or community that the file does not name. It holds 21 reactions and 5 genes.

- 2-Oxoglutarate + L-Leucine <=> L-Glutamate + 4MOP in the cytosol. L-Leucine:2-oxoglutarate aminotransferase (EC 2.6.1.42), encoded by contig_422_pilon_pilon_126477_127319. KEGG R01090; MetaNetX MNXR96229.
- 2-Oxoglutarate + L-Valine <=> L-Glutamate + 3-Methyl-2-oxobutanoate in the cytosol. L-Valine:2-oxoglutarate aminotransferase (EC 2.6.1.42), encoded by contig_422_pilon_pilon_126477_127319. KEGG R01214; MetaNetX MNXR96230.
- 2-Oxoglutarate + L-Isoleucine <=> L-Glutamate + 3MOP in the cytosol. L-Isoleucine:2-oxoglutarate aminotransferase (EC 2.6.1.42), encoded by contig_422_pilon_pilon_126477_127319. KEGG R02199; MetaNetX MNXR96228.
- NADP + (2R)-2,3-dihydroxy-3-methylbutanoate <=> H+ + NADPH + (2S)-2-hydroxy-2-methyl-3-oxobutanoate in the cytosol. (R)-2,3-Dihydroxy-3-methylbutanoate:NADP+ oxidoreductase (isomerizing) (EC 1.1.1.86, 1.1.1.89), encoded by contig_422_pilon_pilon_226155_227147.
- TPP + (2S)-2-hydroxy-2-methyl-3-oxobutanoate <=> Pyruvate + 2-Hydroxyethyl-ThPP in the cytosol. (S)-2-Acetolactate pyruvate-lyase (carboxylating) (EC 2.2.1.6, 4.1.3.18), encoded by contig_422_pilon_pilon_129124_130785.
- H+ + 2 Pyruvate => CO2 + ALCTT in the cytosol. pyruvate:pyruvate acetaldehydetransferase (decarboxylating) (EC 2.2.1.6, 4.1.3.18), encoded by contig_422_pilon_pilon_129124_130785. KEGG R00006; MetaNetX MNXR106335.
- ALCTT + TPP <=> Pyruvate + 2-Hydroxyethyl-ThPP in the cytosol. 2-Acetolactate pyruvate-lyase (carboxylating) (EC 2.2.1.6, 4.1.3.18), encoded by contig_422_pilon_pilon_129124_130785. KEGG R03050; MetaNetX MNXR107912.
- H+ + Pyruvate + TPP => CO2 + 2-Hydroxyethyl-ThPP in the cytosol. pyruvate:thiamin diphosphate acetaldehydetransferase (decarboxylating) (EC 2.2.1.6, 4.1.3.18), encoded by contig_422_pilon_pilon_129124_130785. KEGG R00014; MetaNetX MNXR102428.
- 2-Hydroxyethyl-ThPP + 2-Oxobutyrate <=> TPP + 2-Aceto-2-hydroxybutanoate in the cytosol. (S)-2-Aceto-2-hydroxybutanoate pyruvate-lyase (carboxylating) (EC 2.2.1.6, 4.1.3.18), encoded by contig_422_pilon_pilon_129124_130785.
- 2-Aceto-2-hydroxybutanoate <=> (R)-3-Hydroxy-3-methyl-2-oxopentanoate in the cytosol. (S)-2-Aceto-2-hydroxybutanoate:NADP+ oxidoreductase (isomerizing) (EC 1.1.1.86, 1.1.1.89), encoded by contig_422_pilon_pilon_226155_227147.
- NADP + 2,3-Dihydroxy-3-methylvalerate <=> H+ + NADPH + (R)-3-Hydroxy-3-methyl-2-oxopentanoate in the cytosol. (R)-2,3-Dihydroxy-3-methylpentanoate:NADP+ oxidoreductase (isomerizing) (EC 1.1.1.86, 1.1.1.89), encoded by contig_422_pilon_pilon_226155_227147.
- H+ + NADPH + 2-Aceto-2-hydroxybutanoate <=> NADP + 2,3-Dihydroxy-3-methylvalerate in the cytosol. ketol-acid reductoisomerase (2-Acetolactate) (EC 1.1.1.383), encoded by contig_422_pilon_pilon_226158_227135.
- 2,3-Dihydroxy-3-methylvalerate => H2O + 3MOP in the cytosol. (R)-2,3-Dihydroxy-3-methylpentanoate hydro-lyase (EC 4.2.1.9), encoded by contig_422_pilon_pilon_127445_129103.
- 2,3-Dihydroxy-3-methylvalerate => H2O + (R)-2-Oxo-3-methylpentanoate in the cytosol. dihydroxy-acid dehydratase (2,3-dihydroxy-3-methylpentanoate) (EC 4.2.1.9), encoded by contig_422_pilon_pilon_127445_129103.
- H+ + Pyruvate + 2-Oxobutyrate => CO2 + 2-Aceto-2-hydroxybutanoate in the cytosol. pyruvate:2-oxobutanoate acetaldehydetransferase (decarboxylating) (EC 2.2.1.6, 4.1.3.18), encoded by contig_422_pilon_pilon_129124_130785.
- H+ + 2 Pyruvate => CO2 + (2S)-2-hydroxy-2-methyl-3-oxobutanoate in the cytosol. pyruvate:pyruvate acetaldehydetransferase (decarboxylating) (EC 2.2.1.6, 4.1.3.18), encoded by contig_422_pilon_pilon_129124_130785.
- (2S)-2-hydroxy-2-methyl-3-oxobutanoate <=> 2-Oxo-3-hydroxyisovalerate in the cytosol. (S)-2-Acetolactate methylmutase (EC 1.1.1.86, 1.1.1.89), encoded by contig_422_pilon_pilon_226155_227147.
- NADP + 2,3-Dihydroxy-isovalerate <=> H+ + NADPH + 2-Oxo-3-hydroxyisovalerate in the cytosol. (R)-2,3-Dihydroxy-3-methylbutanoate:NADP+ oxidoreductase (isomerizing) (EC 1.1.1.86, 1.1.1.89), encoded by contig_422_pilon_pilon_226155_227147.
- H+ + ALCTT + NADPH => NADP + 2,3-Dihydroxy-isovalerate in the cytosol. 2,3-Dihydroxy-3-methylbutanoate:NADP+ oxidoreductase (isomerizing) (EC 1.1.1.86, 1.1.1.89), encoded by contig_422_pilon_pilon_226155_227147. KEGG R03051; MetaNetX MNXR107913.
- 2,3-Dihydroxy-isovalerate => H2O + 3-Methyl-2-oxobutanoate in the cytosol. 2,3-Dihydroxy-3-methylbutanoate hydro-lyase (EC 4.2.1.9), encoded by contig_422_pilon_pilon_127445_129103. KEGG R01209; MetaNetX MNXR106867.
- (2R)-2,3-dihydroxy-3-methylbutanoate => H2O + 3-Methyl-2-oxobutanoate in the cytosol. (R)-2,3-Dihydroxy-3-methylbutanoate hydro-lyase (EC 4.2.1.9), encoded by contig_422_pilon_pilon_127445_129103.

Genes: contig_422_pilon_pilon_129124_130785, contig_422_pilon_pilon_126477_127319, contig_422_pilon_pilon_127445_129103, contig_422_pilon_pilon_226155_227147, contig_422_pilon_pilon_226158_227135